A KEGG organism pathway
Organism: Leptospira interrogans serovar Linhai (Prokaryotes > Bacteria > Spirochaetota > Leptospira) (part 1 of 2)
Genes are placed on KEGG's reference pathway by orthology. The organism may not use every step.

## Reaction sequence 1
(1) Pyruvate <=> (S)-2-Acetolactate. (S)-2-Acetolactate + CO2 <=> 2 Pyruvate (R00226, EC 2.2.1.6). Catalysed by acetolactate synthase I/II/III large subunit: ilvB1 (LIL_11529), ilvB2 (LIL_12854); acetolactate synthase I/III small subunit: ilvH (LIL_11530).
(2) (S)-2-Acetolactate <=> 3-Hydroxy-3-methyl-2-oxobutanoic acid (R05071, EC 1.1.1.86). Catalysed by ketol-acid reductoisomerase: ilvC (LIL_13497).
(3) 3-Hydroxy-3-methyl-2-oxobutanoic acid <=> (R)-2,3-Dihydroxy-3-methylbutanoate. (R)-2,3-Dihydroxy-3-methylbutanoate + NADP+ <=> 3-Hydroxy-3-methyl-2-oxobutanoic acid + NADPH + H+ (R04440, EC 1.1.1.86). Catalysed by ketol-acid reductoisomerase: ilvC.
* Alternative to steps 2-3: (S)-2-Acetolactate => (R)-2,3-Dihydroxy-3-methylbutanoate. (R)-2,3-Dihydroxy-3-methylbutanoate + NADP+ <=> (S)-2-Acetolactate + NADPH + H+ (R04439, EC 1.1.1.86). Catalysed by ketol-acid reductoisomerase: ilvC.
(4) (R)-2,3-Dihydroxy-3-methylbutanoate <=> 3-Methyl-2-oxobutanoic acid. (R)-2,3-Dihydroxy-3-methylbutanoate <=> 3-Methyl-2-oxobutanoic acid + H2O (R04441, EC 4.2.1.9). Catalysed by dihydroxy-acid dehydratase: ilvD (LIL_12529).
(5) 3-Methyl-2-oxobutanoic acid <=> L-Valine. L-Valine + 2-Oxoglutarate <=> 3-Methyl-2-oxobutanoic acid + L-Glutamate (R01214, EC 2.6.1.42). Catalysed by branched-chain amino acid aminotransferase: ilvE (LIL_13599).
(6) New starting compound: 2-Oxobutanoate <=> (S)-2-Aceto-2-hydroxybutanoate. Pyruvate + 2-Oxobutanoate <=> (S)-2-Aceto-2-hydroxybutanoate + CO2 (R08648, EC 2.2.1.6). Catalysed by acetolactate synthase I/II/III large subunit: ilvB1, ilvB2; acetolactate synthase I/III small subunit: ilvH.
(7) (S)-2-Aceto-2-hydroxybutanoate <=> (R)-3-Hydroxy-3-methyl-2-oxopentanoate (R05069, EC 1.1.1.86). Catalysed by ketol-acid reductoisomerase: ilvC.
(8) (R)-3-Hydroxy-3-methyl-2-oxopentanoate <=> (R)-2,3-Dihydroxy-3-methylpentanoate. (R)-2,3-Dihydroxy-3-methylpentanoate + NADP+ <=> (R)-3-Hydroxy-3-methyl-2-oxopentanoate + NADPH + H+ (R05068, EC 1.1.1.86). Catalysed by ketol-acid reductoisomerase: ilvC.
(9) (R)-2,3-Dihydroxy-3-methylpentanoate <=> (S)-3-Methyl-2-oxopentanoic acid. (R)-2,3-Dihydroxy-3-methylpentanoate <=> (S)-3-Methyl-2-oxopentanoic acid + H2O (R05070, EC 4.2.1.9). Catalysed by dihydroxy-acid dehydratase: ilvD.
(10) (S)-3-Methyl-2-oxopentanoic acid <=> L-Isoleucine. L-Isoleucine + 2-Oxoglutarate <=> (S)-3-Methyl-2-oxopentanoic acid + L-Glutamate (R02199, EC 2.6.1.42). Catalysed by branched-chain amino acid aminotransferase: ilvE.

## Reaction sequence 2
(1) L-Aspartate <=> 4-Phospho-L-aspartate. ATP + L-Aspartate <=> ADP + 4-Phospho-L-aspartate (R00480, EC 2.7.2.4). Catalysed by aspartate kinase: lysC (LIL_13001).
(2) 4-Phospho-L-aspartate <=> L-Aspartate 4-semialdehyde. L-Aspartate 4-semialdehyde + Orthophosphate + NADP+ <=> 4-Phospho-L-aspartate + NADPH + H+ (R02291, EC 1.2.1.11). Catalysed by aspartate-semialdehyde dehydrogenase: asd (LIL_20326).
(3) L-Aspartate 4-semialdehyde <=> (2S,4S)-4-Hydroxy-2,3,4,5-tetrahydrodipicolinate. L-Aspartate 4-semialdehyde + Pyruvate <=> (2S,4S)-4-Hydroxy-2,3,4,5-tetrahydrodipicolinate + H2O (R10147, EC 4.3.3.7). Catalysed by 4-hydroxy-tetrahydrodipicolinate synthase: dapA (LIL_10926).
(4) (2S,4S)-4-Hydroxy-2,3,4,5-tetrahydrodipicolinate <=> 2,3,4,5-Tetrahydrodipicolinate. 2,3,4,5-Tetrahydrodipicolinate + NAD+ + H2O <=> (2S,4S)-4-Hydroxy-2,3,4,5-tetrahydrodipicolinate + NADH + H+ (R04198, EC 1.17.1.8). Catalysed by 4-hydroxy-tetrahydrodipicolinate reductase: dapB (LIL_10927). Alternatively: 2,3,4,5-Tetrahydrodipicolinate + NADP+ + H2O <=> (2S,4S)-4-Hydroxy-2,3,4,5-tetrahydrodipicolinate + NADPH + H+ (R04199, EC 1.17.1.8). Catalysed by 4-hydroxy-tetrahydrodipicolinate reductase: dapB.
(5) 2,3,4,5-Tetrahydrodipicolinate <=> LL-2,6-Diaminoheptanedioate. LL-2,6-Diaminoheptanedioate + 2-Oxoglutarate <=> 2,3,4,5-Tetrahydrodipicolinate + L-Glutamate + H2O (R07613, EC 2.6.1.83). Catalysed by LL-diaminopimelate aminotransferase: LIL_12933.
(6) LL-2,6-Diaminoheptanedioate <=> meso-2,6-Diaminoheptanedioate (R02735, EC 5.1.1.7). Catalysed by diaminopimelate epimerase: dapF (LIL_10076).
(7) meso-2,6-Diaminoheptanedioate <=> L-Lysine. meso-2,6-Diaminoheptanedioate <=> L-Lysine + CO2 (R00451, EC 4.1.1.20). Catalysed by diaminopimelate decarboxylase: lysA (LIL_10995).

## Reaction sequence 3
(1) Chorismate <=> Anthranilate. Chorismate + Ammonia <=> Anthranilate + Pyruvate + H2O (R00985, EC 4.1.3.27). Catalysed by anthranilate synthase component I: trpE (LIL_10590); anthranilate synthase component II: pabA (LIL_10589). Alternatively: Chorismate + L-Glutamine <=> Anthranilate + Pyruvate + L-Glutamate (R00986, EC 4.1.3.27). Catalysed by anthranilate synthase component I: trpE; anthranilate synthase component II: pabA.
(2) Anthranilate <=> N-(5-Phospho-D-ribosyl)anthranilate. N-(5-Phospho-D-ribosyl)anthranilate + Diphosphate <=> Anthranilate + 5-Phospho-alpha-D-ribose 1-diphosphate (R01073, EC 2.4.2.18). Catalysed by anthranilate phosphoribosyltransferase: trpD (LIL_11076).
(3) N-(5-Phospho-D-ribosyl)anthranilate <=> 1-(2-Carboxyphenylamino)-1-deoxy-D-ribulose 5-phosphate (R03509, EC 5.3.1.24). Catalysed by phosphoribosylanthranilate isomerase: trpF (LIL_11897).
(4) 1-(2-Carboxyphenylamino)-1-deoxy-D-ribulose 5-phosphate <=> Indoleglycerol phosphate. 1-(2-Carboxyphenylamino)-1-deoxy-D-ribulose 5-phosphate <=> Indoleglycerol phosphate + CO2 + H2O (R03508, EC 4.1.1.48). Catalysed by indole-3-glycerol phosphate synthase: trpC (LIL_12875).
(5) Indoleglycerol phosphate <=> L-Tryptophan. L-Serine + Indoleglycerol phosphate <=> L-Tryptophan + D-Glyceraldehyde 3-phosphate + H2O (R02722, EC 4.2.1.20). Catalysed by tryptophan synthase alpha chain: trpA (LIL_10944); tryptophan synthase beta chain: trpB (LIL_10943).

## Reaction sequence 4
(1) L-Aspartate <=> 4-Phospho-L-aspartate. Reaction R00480 (lysC), as in step 1 of reaction sequence 2.
(2) 4-Phospho-L-aspartate <=> L-Aspartate 4-semialdehyde. Reaction R02291 (asd), as in step 2 of reaction sequence 2.
(3) L-Aspartate 4-semialdehyde <=> L-Homoserine. L-Homoserine + NAD+ <=> L-Aspartate 4-semialdehyde + NADH + H+ (R01773, EC 1.1.1.3). Catalysed by homoserine dehydrogenase: thrA (LIL_10578). Alternatively: L-Homoserine + NADP+ <=> L-Aspartate 4-semialdehyde + NADPH + H+ (R01775, EC 1.1.1.3). Catalysed by homoserine dehydrogenase: thrA.
(4) L-Homoserine <=> O-Phospho-L-homoserine. ATP + L-Homoserine <=> ADP + O-Phospho-L-homoserine (R01771, EC 2.7.1.39). Catalysed by homoserine kinase: thrB (LIL_11911).
(5) O-Phospho-L-homoserine <=> L-Threonine. O-Phospho-L-homoserine + H2O <=> L-Threonine + Orthophosphate (R01466, EC 4.2.3.1). Catalysed by threonine synthase: thrC (LIL_10490).

## Reaction sequence 5
(1) L-Valine <=> 3-Methyl-2-oxobutanoic acid. Reaction R01214 (ilvE), as in step 5 of reaction sequence 1.
(2) 3-Methyl-2-oxobutanoic acid <=> 2-Dehydropantoate. 5,10-Methylenetetrahydrofolate + 3-Methyl-2-oxobutanoic acid + H2O <=> Tetrahydrofolate + 2-Dehydropantoate (R01226, EC 2.1.2.11). Catalysed by 3-methyl-2-oxobutanoate hydroxymethyltransferase: panB (LIL_13261).
(3) 2-Dehydropantoate <=> (R)-Pantoate. (R)-Pantoate + NADP+ <=> 2-Dehydropantoate + NADPH + H+ (R02472, EC 1.1.1.169). Catalysed by 2-dehydropantoate 2-reductase: apbA1 (LIL_10603), apbA2 (LIL_11859).
(4) New starting compound: L-Aspartate <=> beta-Alanine. L-Aspartate <=> beta-Alanine + CO2 (R00489, EC 4.1.1.11). Catalysed by aspartate 1-decarboxylase: panD (LIL_12205).
(5) (R)-Pantoate + beta-Alanine <=> Pantothenate. ATP + (R)-Pantoate + beta-Alanine <=> AMP + Diphosphate + Pantothenate (R02473, EC 6.3.2.1). Catalysed by pantoate--beta-alanine ligase: panC (LIL_11577).

## Reaction sequence 6
(1) 3-Methyl-2-oxobutanoic acid + Acetyl-CoA <=> alpha-Isopropylmalate. alpha-Isopropylmalate + CoA <=> Acetyl-CoA + 3-Methyl-2-oxobutanoic acid + H2O (R01213, EC 2.3.3.13). Catalysed by 2-isopropylmalate synthase: leuA1 (LIL_10407), leuA3 (LIL_11850).
(2) alpha-Isopropylmalate <=> (2R,3S)-3-Isopropylmalate. alpha-Isopropylmalate <=> 2-Isopropylmaleate + H2O (R03968, EC 4.2.1.33). Catalysed by 3-isopropylmalate/(R)-2-methylmalate dehydratase large subunit: leuC (LIL_11946); 3-isopropylmalate/(R)-2-methylmalate dehydratase small subunit: leuD (LIL_11945). Then: (2R,3S)-3-Isopropylmalate <=> 2-Isopropylmaleate + H2O (R04001, EC 4.2.1.33). Catalysed by 3-isopropylmalate/(R)-2-methylmalate dehydratase large subunit: leuC; 3-isopropylmalate/(R)-2-methylmalate dehydratase small subunit: leuD.
(3) (2R,3S)-3-Isopropylmalate => 4-Methyl-2-oxopentanoate. (2R,3S)-3-Isopropylmalate + NAD+ <=> (2S)-2-Isopropyl-3-oxosuccinate + NADH + H+ (R04426, EC 1.1.1.85). Catalysed by 3-isopropylmalate dehydrogenase: leuB1 (LIL_11892). Then: 4-Methyl-2-oxopentanoate + CO2 <=> (2S)-2-Isopropyl-3-oxosuccinate (R01652). Non-enzymatic.

## Reaction sequence 7
(1) D-Glucose 1-phosphate <=> dTDP-glucose. dTTP + D-Glucose 1-phosphate <=> Diphosphate + dTDP-glucose (R02328, EC 2.7.7.24). Catalysed by glucose-1-phosphate thymidylyltransferase: LIL_10449, rfbA (LIL_12257).
(2) dTDP-glucose <=> dTDP-4-oxo-6-deoxy-D-glucose. dTDP-glucose <=> dTDP-4-oxo-6-deoxy-D-glucose + H2O (R06513, EC 4.2.1.46). Catalysed by dTDP-glucose 4,6-dehydratase: rfbB2 (LIL_12258).
(3) dTDP-4-oxo-6-deoxy-D-glucose <=> dTDP-4-dehydro-beta-L-rhamnose (R06514, EC 5.1.3.13). Catalysed by dTDP-4-dehydrorhamnose 3,5-epimerase: rfbC (LIL_12260).
(4) dTDP-4-dehydro-beta-L-rhamnose <=> dTDP-L-rhamnose. dTDP-L-rhamnose + NADP+ <=> dTDP-4-dehydro-beta-L-rhamnose + NADPH + H+ (R02777, EC 1.1.1.133). Catalysed by dTDP-4-dehydrorhamnose reductase: rfbD1 (LIL_12259), rfbD2 (LIL_12304).

## Reaction sequence 8
(1) L-Serine <=> O-Acetyl-L-serine. L-Serine + Acetyl-CoA <=> O-Acetyl-L-serine + CoA (R00586, EC 2.3.1.30). Catalysed by serine O-acetyltransferase: cysE (LIL_10057), cysE (LIL_40045).
(2) O-Acetyl-L-serine + Hydrogen sulfide <=> L-Cysteine. O-Acetyl-L-serine + Hydrogen sulfide <=> L-Cysteine + Acetate (R00897, EC 2.5.1.47). Catalysed by cysteine synthase: cysK2 (LIL_12213).

## Reaction sequence 9 (genes listed for only part of it)
(1) 5-Phospho-alpha-D-ribose 1-diphosphate <=> 1-(5-Phospho-D-ribosyl)-ATP. 1-(5-Phospho-D-ribosyl)-ATP + Diphosphate <=> ATP + 5-Phospho-alpha-D-ribose 1-diphosphate (R01071, EC 2.4.2.17). Catalysed by ATP phosphoribosyltransferase: hisG (LIL_11179); ATP phosphoribosyltransferase regulatory subunit: LIL_11049.
(2) 1-(5-Phospho-D-ribosyl)-ATP <=> Phosphoribosyl-AMP. 1-(5-Phospho-D-ribosyl)-ATP + H2O <=> Phosphoribosyl-AMP + Diphosphate (R04035, EC 3.6.1.31). Catalysed by phosphoribosyl-ATP pyrophosphohydrolase: hisE (LIL_20072).
(3) Phosphoribosyl-AMP <=> 5-(5-Phospho-D-ribosylaminoformimino)-1-(5-phosphoribosyl)-imidazole-4-carboxamide. Phosphoribosyl-AMP + H2O <=> 5-(5-Phospho-D-ribosylaminoformimino)-1-(5-phosphoribosyl)-imidazole-4-carboxamide (R04037, EC 3.5.4.19). Catalysed by phosphoribosyl-AMP cyclohydrolase: hisI (LIL_13123).
(4) 5-(5-Phospho-D-ribosylaminoformimino)-1-(5-phosphoribosyl)-imidazole-4-carboxamide <=> N-(5'-Phospho-D-1'-ribulosylformimino)-5-amino-1-(5''-phospho-D-ribosyl)-4-imidazolecarboxamide (R04640, EC 5.3.1.16). Catalysed by phosphoribosylformimino-5-aminoimidazole carboxamide ribotide isomerase: hisA (LIL_10115).
(5) N-(5'-Phospho-D-1'-ribulosylformimino)-5-amino-1-(5''-phospho-D-ribosyl)-4-imidazolecarboxamide <=> D-erythro-1-(Imidazol-4-yl)glycerol 3-phosphate. N-(5'-Phospho-D-1'-ribulosylformimino)-5-amino-1-(5''-phospho-D-ribosyl)-4-imidazolecarboxamide + L-Glutamine <=> D-erythro-1-(Imidazol-4-yl)glycerol 3-phosphate + 1-(5'-Phosphoribosyl)-5-amino-4-imidazolecarboxamide + L-Glutamate (R04558, EC 4.3.2.10). Catalysed by imidazole glycerol-phosphate synthase subunit HisF: hisF (LIL_11585); imidazole glycerol-phosphate synthase subunit HisH: hisH (LIL_10114).
(6) D-erythro-1-(Imidazol-4-yl)glycerol 3-phosphate <=> 3-(Imidazol-4-yl)-2-oxopropyl phosphate. D-erythro-1-(Imidazol-4-yl)glycerol 3-phosphate <=> 3-(Imidazol-4-yl)-2-oxopropyl phosphate + H2O (R03457, EC 4.2.1.19). Catalysed by imidazoleglycerol-phosphate dehydratase: hisB (LIL_10113).
(7) 3-(Imidazol-4-yl)-2-oxopropyl phosphate <=> L-Histidinol phosphate. L-Histidinol phosphate + 2-Oxoglutarate <=> 3-(Imidazol-4-yl)-2-oxopropyl phosphate + L-Glutamate (R03243, EC 2.6.1.9). Catalysed by histidinol-phosphate aminotransferase: hisC (LIL_11112).
(8) L-Histidinol phosphate <=> L-Histidinol. Reaction R03013. No gene is listed for this step.
(9) L-Histidinol <=> L-Histidinal. L-Histidinol + NAD+ <=> L-Histidinal + NADH + H+ (R03012, EC 1.1.1.23). Catalysed by histidinol dehydrogenase: hisD (LIL_11576).
(10) L-Histidinal <=> L-Histidine. L-Histidinal + H2O + NAD+ <=> L-Histidine + NADH + H+ (R01163, EC 1.1.1.23). Catalysed by histidinol dehydrogenase: hisD.

## Reaction sequence 10 (genes listed for only part of it)
(1) GTP <=> 2,5-Diamino-6-(5-phospho-D-ribosylamino)pyrimidin-4(3H)-one. GTP + 4 H2O <=> Formate + 2,5-Diamino-6-(5-phospho-D-ribosylamino)pyrimidin-4(3H)-one + 2 Orthophosphate (R00425, EC 3.5.4.25). Catalysed by 3,4-dihydroxy 2-butanone 4-phosphate synthase / GTP cyclohydrolase II: ribB (LIL_11083).
(2) 2,5-Diamino-6-(5-phospho-D-ribosylamino)pyrimidin-4(3H)-one <=> 5-Amino-6-(5'-phosphoribosylamino)uracil. 2,5-Diamino-6-(5-phospho-D-ribosylamino)pyrimidin-4(3H)-one + H2O <=> 5-Amino-6-(5'-phosphoribosylamino)uracil + Ammonia (R03459, EC 3.5.4.26). Catalysed by diaminohydroxyphosphoribosylaminopyrimidine deaminase / 5-amino-6-(5-phosphoribosylamino)uracil reductase: ribD1 (LIL_11081).
(3) 5-Amino-6-(5'-phosphoribosylamino)uracil <=> 5-Amino-6-(5'-phospho-D-ribitylamino)uracil. 5-Amino-6-(5'-phospho-D-ribitylamino)uracil + NADP+ <=> 5-Amino-6-(5'-phosphoribosylamino)uracil + NADPH + H+ (R03458, EC 1.1.1.193). Catalysed by diaminohydroxyphosphoribosylaminopyrimidine deaminase / 5-amino-6-(5-phosphoribosylamino)uracil reductase: ribD1.
(4) 5-Amino-6-(5'-phospho-D-ribitylamino)uracil <=> 5-Amino-6-(1-D-ribitylamino)uracil. Reaction R07280. No gene is listed for this step.
(5) New starting compound: D-Ribulose 5-phosphate <=> L-3,4-Dihydroxybutan-2-one 4-phosphate. D-Ribulose 5-phosphate <=> L-3,4-Dihydroxybutan-2-one 4-phosphate + Formate (R07281, EC 4.1.99.12). Catalysed by 3,4-dihydroxy 2-butanone 4-phosphate synthase / GTP cyclohydrolase II: ribB.
(6) 5-Amino-6-(1-D-ribitylamino)uracil + L-3,4-Dihydroxybutan-2-one 4-phosphate <=> 6,7-Dimethyl-8-(D-ribityl)lumazine. 5-Amino-6-(1-D-ribitylamino)uracil + L-3,4-Dihydroxybutan-2-one 4-phosphate <=> 6,7-Dimethyl-8-(D-ribityl)lumazine + 2 H2O + Orthophosphate (R04457, EC 2.5.1.78). Catalysed by 6,7-dimethyl-8-ribityllumazine synthase: ribH (LIL_10402).
(7) 6,7-Dimethyl-8-(D-ribityl)lumazine <=> Riboflavin. 2 6,7-Dimethyl-8-(D-ribityl)lumazine <=> Riboflavin + 5-Amino-6-(1-D-ribitylamino)uracil (R00066, EC 2.5.1.9). Catalysed by riboflavin synthase: ribC (LIL_11082).
(8) Riboflavin <=> FMN. ATP + Riboflavin <=> ADP + FMN (R00549, EC 2.7.1.26). Catalysed by riboflavin kinase / FMN adenylyltransferase: ribF (LIL_10752).
(9) FMN <=> FAD. ATP + FMN <=> Diphosphate + FAD (R00161, EC 2.7.7.2). Catalysed by riboflavin kinase / FMN adenylyltransferase: ribF.

## Reaction sequence 11 (genes listed for only part of it)
(1) L-Glutamate <=> L-Glutamyl-tRNA(Glu). Reaction R05578. No gene is listed for this step.
(2) L-Glutamyl-tRNA(Glu) <=> (S)-4-Amino-5-oxopentanoate. L-Glutamyl-tRNA(Glu) + NADPH + H+ <=> (S)-4-Amino-5-oxopentanoate + tRNA(Glu) + NADP+ (R04109, EC 1.2.1.70). Catalysed by glutamyl-tRNA reductase: hemA (LIL_20007).
(3) (S)-4-Amino-5-oxopentanoate <=> 5-Aminolevulinate. 5-Aminolevulinate <=> (S)-4-Amino-5-oxopentanoate (R02272, EC 5.4.3.8). Catalysed by glutamate-1-semialdehyde 2,1-aminomutase: argD1 (LIL_11808), bioA2 (LIL_12299), hemL (LIL_20010).
(4) 5-Aminolevulinate <=> Porphobilinogen. 2 5-Aminolevulinate <=> Porphobilinogen + 2 H2O (R00036, EC 4.2.1.24). Catalysed by porphobilinogen synthase: hemB (LIL_20009).
(5) Porphobilinogen <=> Hydroxymethylbilane. 4 Porphobilinogen + H2O <=> Hydroxymethylbilane + 4 Ammonia (R00084, EC 2.5.1.61). Catalysed by hydroxymethylbilane synthase: hemC (LIL_20008).
(6) Hydroxymethylbilane <=> Uroporphyrinogen III. Reaction R03165. No gene is listed for this step.
(7) Uroporphyrinogen III <=> Coproporphyrinogen III. Uroporphyrinogen III <=> Coproporphyrinogen III + 4 CO2 (R03197, EC 4.1.1.37). Catalysed by uroporphyrinogen decarboxylase: hemE (LIL_20013).
(8) Coproporphyrinogen III <=> Protoporphyrinogen IX. Coproporphyrinogen III + 2 S-Adenosyl-L-methionine <=> Protoporphyrinogen IX + 2 CO2 + 2 L-Methionine + 2 5'-Deoxyadenosine (R06895, EC 1.3.98.3). Catalysed by oxygen-independent coproporphyrinogen III oxidase: hemF (LIL_20014).
(9) Protoporphyrinogen IX <=> Protoporphyrin. Protoporphyrinogen IX + 3 Oxygen <=> Protoporphyrin + 3 Hydrogen peroxide (R03222, EC 1.3.3.4). Catalysed by protoporphyrinogen/coproporphyrinogen III oxidase: hemG (LIL_20016).
(10) Protoporphyrin <=> Heme. Protoporphyrin + Fe2+ <=> Heme + 2 H+ (R00310, EC 4.98.1.1). Catalysed by protoporphyrin/coproporphyrin ferrochelatase: hemH (LIL_20018).

## Reaction sequence 12 (genes listed for only part of it)
(1) D-Glyceraldehyde 3-phosphate + Pyruvate <=> 1-Deoxy-D-xylulose 5-phosphate. Pyruvate + D-Glyceraldehyde 3-phosphate <=> 1-Deoxy-D-xylulose 5-phosphate + CO2 (R05636, EC 2.2.1.7). Catalysed by 1-deoxy-D-xylulose-5-phosphate synthase: dxs (LIL_10947).
(2) 1-Deoxy-D-xylulose 5-phosphate <=> 2-C-Methyl-D-erythritol 4-phosphate. 2-C-Methyl-D-erythritol 4-phosphate + NADP+ <=> 1-Deoxy-D-xylulose 5-phosphate + NADPH + H+ (R05688, EC 1.1.1.267). Catalysed by 1-deoxy-D-xylulose-5-phosphate reductoisomerase: dxr (LIL_10940).
(3) 2-C-Methyl-D-erythritol 4-phosphate <=> 4-(Cytidine 5'-diphospho)-2-C-methyl-D-erythritol. Reaction R05633. No gene is listed for this step.
(4) 4-(Cytidine 5'-diphospho)-2-C-methyl-D-erythritol <=> 2-Phospho-4-(cytidine 5'-diphospho)-2-C-methyl-D-erythritol. 4-(Cytidine 5'-diphospho)-2-C-methyl-D-erythritol + ATP <=> 2-Phospho-4-(cytidine 5'-diphospho)-2-C-methyl-D-erythritol + ADP (R05634, EC 2.7.1.148). Catalysed by 4-diphosphocytidyl-2-C-methyl-D-erythritol kinase: ispE (LIL_10429).
(5) 2-Phospho-4-(cytidine 5'-diphospho)-2-C-methyl-D-erythritol <=> 2-C-Methyl-D-erythritol 2,4-cyclodiphosphate. 2-Phospho-4-(cytidine 5'-diphospho)-2-C-methyl-D-erythritol <=> 2-C-Methyl-D-erythritol 2,4-cyclodiphosphate + CMP (R05637, EC 4.6.1.12). Catalysed by 2-C-methyl-D-erythritol 2,4-cyclodiphosphate synthase: ispF (LIL_10621).
(6) 2-C-Methyl-D-erythritol 2,4-cyclodiphosphate <=> 1-Hydroxy-2-methyl-2-butenyl 4-diphosphate. 2-C-Methyl-D-erythritol 2,4-cyclodiphosphate + 2 Reduced ferredoxin <=> 1-Hydroxy-2-methyl-2-butenyl 4-diphosphate + H2O + 2 Oxidized ferredoxin (R08689, EC 1.17.7.1). Catalysed by (E)-4-hydroxy-3-methylbut-2-enyl-diphosphate synthase: gcpE (LIL_12679). Alternatively: 1-Hydroxy-2-methyl-2-butenyl 4-diphosphate + H2O + Oxidized flavodoxin <=> 2-C-Methyl-D-erythritol 2,4-cyclodiphosphate + Reduced flavodoxin (R10859, EC 1.17.7.3). Catalysed by (E)-4-hydroxy-3-methylbut-2-enyl-diphosphate synthase: gcpE.
(7) 1-Hydroxy-2-methyl-2-butenyl 4-diphosphate <=> Isopentenyl diphosphate. 1-Hydroxy-2-methyl-2-butenyl 4-diphosphate + 2 Reduced ferredoxin + 2 H+ <=> Isopentenyl diphosphate + 2 Oxidized ferredoxin + H2O (R05884, EC 1.17.7.4). Catalysed by 4-hydroxy-3-methylbut-2-en-1-yl diphosphate reductase: lytB (LIL_11650).
(8) Isopentenyl diphosphate <=> Dimethylallyl diphosphate. Reaction R01123. No gene is listed for this step.

## Reaction sequence 13 (genes listed for only part of it)
(1) Phosphoenolpyruvate + D-Erythrose 4-phosphate <=> 2-Dehydro-3-deoxy-D-arabino-heptonate 7-phosphate. Phosphoenolpyruvate + D-Erythrose 4-phosphate + H2O <=> 2-Dehydro-3-deoxy-D-arabino-heptonate 7-phosphate + Orthophosphate (R01826, EC 2.5.1.54). Catalysed by 3-deoxy-7-phosphoheptulonate synthase: LIL_13260.
(2) 2-Dehydro-3-deoxy-D-arabino-heptonate 7-phosphate <=> 3-Dehydroquinate. 2-Dehydro-3-deoxy-D-arabino-heptonate 7-phosphate <=> 3-Dehydroquinate + Orthophosphate (R03083, EC 4.2.3.4). Catalysed by 3-dehydroquinate synthase: aroB (LIL_20078).
(3) 3-Dehydroquinate <=> 3-Dehydroshikimate. 3-Dehydroquinate <=> 3-Dehydroshikimate + H2O (R03084, EC 4.2.1.10). Catalysed by 3-dehydroquinate dehydratase I: aroD (LIL_10041).
(4) 3-Dehydroshikimate <=> Shikimate. Reaction R02413. No gene is listed for this step.
(5) Shikimate <=> Shikimate 3-phosphate. ATP + Shikimate <=> ADP + Shikimate 3-phosphate (R02412, EC 2.7.1.71). Catalysed by shikimate kinase: aroK (LIL_20110).
(6) Shikimate 3-phosphate <=> 5-O-(1-Carboxyvinyl)-3-phosphoshikimate. Phosphoenolpyruvate + Shikimate 3-phosphate <=> Orthophosphate + 5-O-(1-Carboxyvinyl)-3-phosphoshikimate (R03460, EC 2.5.1.19). Catalysed by 3-phosphoshikimate 1-carboxyvinyltransferase: aroA (LIL_11175).
(7) 5-O-(1-Carboxyvinyl)-3-phosphoshikimate <=> Chorismate. 5-O-(1-Carboxyvinyl)-3-phosphoshikimate <=> Chorismate + Orthophosphate (R01714, EC 4.2.3.5). Catalysed by chorismate synthase: aroC (LIL_10142).

## Reaction sequence 14 (genes listed for only part of it)
(1) L-Glutamyl-tRNA(Glu) <=> (S)-4-Amino-5-oxopentanoate. Reaction R04109 (hemA), as in step 2 of reaction sequence 11.
(2) (S)-4-Amino-5-oxopentanoate <=> 5-Aminolevulinate. Reaction R02272 (argD1, bioA2, hemL), as in step 3 of reaction sequence 11.
(3) 5-Aminolevulinate <=> Porphobilinogen. Reaction R00036 (hemB), as in step 4 of reaction sequence 11.
(4) Porphobilinogen <=> Hydroxymethylbilane. Reaction R00084 (hemC), as in step 5 of reaction sequence 11.
(5) Hydroxymethylbilane <=> Uroporphyrinogen III. Reaction R03165. No gene is listed for this step.
(6) Uroporphyrinogen III <=> Precorrin 2. 2 S-Adenosyl-L-methionine + Uroporphyrinogen III <=> 2 S-Adenosyl-L-homocysteine + Precorrin 2 (R03194, EC 2.1.1.107). Catalysed by uroporphyrin-III C-methyltransferase: cysG (LIL_13474).
(7) Precorrin 2 <=> Sirohydrochlorin. Precorrin 2 + NAD+ <=> Sirohydrochlorin + NADH + H+ (R03947, EC 1.3.1.76). Catalysed by precorrin-2 dehydrogenase: LIL_13473.
(8) Sirohydrochlorin <=> Siroheme. Reaction R02864. No gene is listed for this step.

## Reaction sequence 15 (genes listed for only part of it)
(1) Ammonia <=> L-Glutamine. ATP + L-Glutamate + Ammonia <=> ADP + Orthophosphate + L-Glutamine (R00253, EC 6.3.1.2). Catalysed by glutamine synthetase: glnA (LIL_11215).
(2) L-Glutamine <=> Carbamoyl phosphate. 2 ATP + L-Glutamine + HCO3- + H2O <=> 2 ADP + Orthophosphate + L-Glutamate + Carbamoyl phosphate (R00575, EC 6.3.5.5). Catalysed by carbamoyl-phosphate synthase large subunit: carB (LIL_12976); carbamoyl-phosphate synthase small subunit: carA (LIL_11158).
(3) Carbamoyl phosphate <=> L-Citrulline. Carbamoyl phosphate + L-Ornithine <=> Orthophosphate + L-Citrulline (R01398, EC 2.1.3.3). Catalysed by ornithine carbamoyltransferase: argF (LIL_11320).
(4) L-Citrulline <=> N-(L-Arginino)succinate. ATP + L-Citrulline + L-Aspartate <=> AMP + Diphosphate + N-(L-Arginino)succinate (R01954, EC 6.3.4.5). Catalysed by argininosuccinate synthase: argG (LIL_13426).
(5) N-(L-Arginino)succinate <=> L-Arginine. N-(L-Arginino)succinate <=> Fumarate + L-Arginine (R01086, EC 4.3.2.1). Catalysed by argininosuccinate lyase: argH (LIL_11963).
(6) L-Arginine <=> CO2 + Ammonia. Reaction R13308. No gene is listed for this step.

## Reaction sequence 16 (genes listed for only part of it)
(1) Acetyl-CoA + Oxaloacetate <=> Citrate. Citrate + CoA <=> Acetyl-CoA + H2O + Oxaloacetate (R00351, EC 2.3.3.1). Catalysed by citrate synthase: gltA1 (LIL_12919), gltA2 (LIL_13020).
(2) Citrate <=> cis-Aconitate. Citrate <=> cis-Aconitate + H2O (R01325, EC 4.2.1.3). Catalysed by aconitate hydratase: acn (LIL_20305).
(3) cis-Aconitate <=> Isocitrate. Isocitrate <=> cis-Aconitate + H2O (R01900, EC 4.2.1.3). Catalysed by aconitate hydratase: acn.
(4) Isocitrate <=> Glyoxylate. Reaction R00479. No gene is listed for this step.
(5) Acetyl-CoA + Glyoxylate => (S)-Malate. Reaction R00472 or R00473 then R10612. No gene is listed for this step.
(6) (S)-Malate <=> Oxaloacetate. (S)-Malate + NAD+ <=> Oxaloacetate + NADH + H+ (R00342, EC 1.1.1.37). Catalysed by malate dehydrogenase: mdh (LIL_11906).

## Reaction sequence 17
(1) Dimethylallyl diphosphate + Isopentenyl diphosphate <=> Geranyl diphosphate. Dimethylallyl diphosphate + Isopentenyl diphosphate <=> Diphosphate + Geranyl diphosphate (R01658, EC 2.5.1.1). Catalysed by geranylgeranyl diphosphate synthase, type II: ispA1 (LIL_10282).
(2) Geranyl diphosphate + Isopentenyl diphosphate <=> trans,trans-Farnesyl diphosphate. Geranyl diphosphate + Isopentenyl diphosphate <=> Diphosphate + trans,trans-Farnesyl diphosphate (R02003, EC 2.5.1.10). Catalysed by geranylgeranyl diphosphate synthase, type II: ispA1.
(3) trans,trans-Farnesyl diphosphate + Isopentenyl diphosphate <=> Geranylgeranyl diphosphate. trans,trans-Farnesyl diphosphate + Isopentenyl diphosphate <=> Diphosphate + Geranylgeranyl diphosphate (R02061, EC 2.5.1.29). Catalysed by geranylgeranyl diphosphate synthase, type II: ispA1.

## Further reactions
* 3-Oxo-OPC8-CoA <=> OPC6-CoA. OPC6-CoA + Acetyl-CoA <=> CoA + 3-Oxo-OPC8-CoA (R07891, EC 2.3.1.16). Catalysed by acetyl-CoA acyltransferase: paaJ2 (LIL_11435), paaJ5 (LIL_13378).
* 3-Oxo-OPC6-CoA <=> OPC4-CoA. OPC4-CoA + Acetyl-CoA <=> CoA + 3-Oxo-OPC6-CoA (R07895, EC 2.3.1.16). Catalysed by acetyl-CoA acyltransferase: paaJ2, paaJ5.
* 3-Oxo-OPC4-CoA <=> (+)-7-Isojasmonic acid CoA. (+)-7-Isojasmonic acid CoA + Acetyl-CoA <=> CoA + 3-Oxo-OPC4-CoA (R07899, EC 2.3.1.16). Catalysed by acetyl-CoA acyltransferase: paaJ2, paaJ5.
* Acetyl-CoA <=> Acetoacetyl-CoA. 2 Acetyl-CoA <=> CoA + Acetoacetyl-CoA (R00238, EC 2.3.1.16, 2.3.1.9). Catalysed by acetyl-CoA C-acetyltransferase: paaJ3 (LIL_12660), paaJ4 (LIL_12884), paaJ6 (LIL_13399); acetyl-CoA acyltransferase: paaJ2, paaJ5.
* trans-Anhydromevalonate 5-phosphate <=> Isopentenyl phosphate. trans-Anhydromevalonate 5-phosphate <=> Isopentenyl phosphate + CO2 (R12895, EC 4.1.1.126). Catalysed by flavin prenyltransferase: ubiX (LIL_11728).
* 2-Phosphoglycolate <=> Glycolate. 2-Phosphoglycolate + H2O <=> Glycolate + Orthophosphate (R01334, EC 3.1.3.18). Catalysed by phosphoglycolate phosphatase: LIL_11426.
* Hydrogen peroxide <=> Oxygen. 2 Hydrogen peroxide <=> Oxygen + 2 H2O (R00009, EC 1.11.1.6). Catalysed by catalase: katE (LIL_12152).
* Glycine <=> L-Serine. 5,10-Methylenetetrahydrofolate + Glycine + H2O <=> Tetrahydrofolate + L-Serine (R00945, EC 2.1.2.1). Catalysed by glycine hydroxymethyltransferase: glyA (LIL_11286).
* Glycine <=> Ammonia. Glycine + Tetrahydrofolate + NAD+ <=> 5,10-Methylenetetrahydrofolate + Ammonia + CO2 + NADH + H+ (R01221, EC 1.4.1.27). Catalysed by glycine cleavage system P protein (glycine dehydrogenase): gcvP (LIL_10310); dihydrolipoyl dehydrogenase: lpd1 (LIL_11147), lpd3 (LIL_12470); glycine cleavage system T protein (aminomethyltransferase): gcvT (LIL_10312); glycine cleavage system H protein: gcvH (LIL_10311).
* Demethylmenaquinol <=> Menaquinol. Demethylmenaquinol + S-Adenosyl-L-methionine <=> Menaquinol + S-Adenosyl-L-homocysteine (R09736, EC 2.1.1.163). Catalysed by demethylmenaquinone methyltransferase / 2-methoxy-6-polyprenyl-1,4-benzoquinol methylase: ubiE3 (LIL_20182).
* 4-Hydroxybenzoate + all-trans-Polyprenyl diphosphate <=> 4-Hydroxy-3-polyprenylbenzoate. all-trans-Polyprenyl diphosphate + 4-Hydroxybenzoate <=> 4-Hydroxy-3-polyprenylbenzoate + Diphosphate (R05000, EC 2.5.1.39). Catalysed by 4-hydroxybenzoate polyprenyltransferase: ubiA (LIL_11729).
* 4-Hydroxy-3-polyprenylbenzoate <=> 2-Polyprenylphenol. 2-Polyprenylphenol + CO2 <=> 4-Hydroxy-3-polyprenylbenzoate (R04985, EC 4.1.1.98). Catalysed by flavin prenyltransferase: ubiX.
* 2-Methoxy-6-all-trans-polyprenyl-1,4-benzoquinol <=> 5-Methoxy-2-methyl-3-(all-trans-polyprenyl)benzene-1,4-diol. S-Adenosyl-L-methionine + 2-Methoxy-6-all-trans-polyprenyl-1,4-benzoquinol <=> S-Adenosyl-L-homocysteine + 5-Methoxy-2-methyl-3-(all-trans-polyprenyl)benzene-1,4-diol (R09737, EC 2.1.1.201). Catalysed by demethylmenaquinone methyltransferase / 2-methoxy-6-polyprenyl-1,4-benzoquinol methylase: ubiE3.
* 3,4-Dihydroxy-L-phenylalanine <=> 4,5-seco-Dopa. 3,4-Dihydroxy-L-phenylalanine + Oxygen <=> 4,5-seco-Dopa (R08836, EC 1.13.11.-). Catalysed by 4,5-DOPA dioxygenase extradiol: LIL_10628.
* D-Fructose 6-phosphate <=> D-Mannose 6-phosphate. D-Mannose 6-phosphate <=> D-Fructose 6-phosphate (R00772, EC 5.3.1.8). Catalysed by mannose-6-phosphate isomerase: manA (LIL_13032).
* D-Mannose 6-phosphate <=> D-Mannose 1-phosphate (R01818, EC 5.4.2.8). Catalysed by phosphomannomutase: manB1 (LIL_10451).
* D-Mannose 1-phosphate <=> GDP-mannose. GTP + D-Mannose 1-phosphate <=> Diphosphate + GDP-mannose (R00885, EC 2.7.7.13). Catalysed by mannose-1-phosphate guanylyltransferase: gcd1 (LIL_12324); mannose-1-phosphate guanylyltransferase: manC (LIL_12371).
* Anthraniloyl-CoA <=> 2-Methylquinolin-4-ol. Anthraniloyl-CoA + 2 Malonyl-CoA <=> 2-Methylquinolin-4-ol + 3 CO2 + 3 CoA (R12049, EC 2.3.1.-). Catalysed by acyl carrier protein: acpP (LIL_20075).
* Indoleglycerol phosphate <=> Indole. Indoleglycerol phosphate <=> Indole + D-Glyceraldehyde 3-phosphate (R02340, EC 4.2.1.20). Catalysed by tryptophan synthase alpha chain: trpA; tryptophan synthase beta chain: trpB.
* L-Methionine <=> S-Adenosyl-L-methionine. Orthophosphate + Diphosphate + S-Adenosyl-L-methionine <=> ATP + L-Methionine + H2O (R00177, EC 2.5.1.6). Catalysed by S-adenosylmethionine synthetase: metK (LIL_11475).
* Chorismate <=> Prephenate (R01715, EC 5.4.99.5). Catalysed by chorismate mutase / prephenate dehydratase: pheA (LIL_11173).

The pathway described above: Biosynthesis of secondary metabolites - Leptospira interrogans serovar Linhai
KEGG pathway lis01110
Class: Pathway map
